PHAs Metabolism in an organism or community that the file does not name
Subsystem of SRR9220443.asm1 (Gibbons-Lab/2021_microbiome_course_data), a genome-scale metabolic model of an organism or community that the file does not name. It holds 82 reactions and 2 genes.
The model file names no subsystems; reactions are grouped by the subsystem or pathway that their identifiers have in BiGG, VMH, KEGG or MetaCyc, so a group may be only a fragment of its pathway.

reaction | equation | compartment | EC | gene rule | PMID
3R  3 Hydroxyacyl CoANADP oxidoreductase | 3-Oxodecanoyl-CoA + H+ + NADPH ⇌ (R)-Hydroxydecanoyl-CoA + NADP+ | cytosol | 1.1.1.36 | k141_20_317 | -
R hydroxy acyl CoA thioesterase  C100 | (R)-Hydroxydecanoyl-CoA + H2O → 3 hydroxydecanoic acid + CoA + H+ | cytosol | - | k141_24_71 | -
3R  3 Hydroxyacyl CoANADP oxidoreductase | 3 oxo 4Z decenoyl CoA + H+ + NADPH ⇌ 3 Hydroxy 4Z decenoyl CoA + NADP+ | cytosol | - | k141_20_317 | -
3 hydroxyacyl Coa dehydratase   R  3 hydroxy  4Z  decenyl CoA | 3 Hydroxy 4Z decenoyl CoA ⇌ 2 trans 4 cis decadienoyl CoA + H2O | cytosol | - | - | -
R hydroxy phenyl acyl CoA thioesterase  C101 | 3 Hydroxy 4Z decenoyl CoA + H2O → 3 Hydroxy 4Z decenic acid + CoA + H+ | cytosol | - | k141_24_71 | -
R 3 Hydroxyacid Acyl CoA Synthetase  C101 | 3 Hydroxy 4Z decenic acid + ATP + CoA → 3 Hydroxy 4Z decenoyl CoA + AMP + Diphosphate | cytosol | - | - | -
R  Hydroxyacyl CoANADP oxidoreductase | 3-Oxododecanoyl-CoA + H+ + NADPH ⇌ (R)-3-Hydroxydodecanoyl-CoA + NADP+ | cytosol | - | k141_20_317 | -
R hydroxy acyl CoA thioesterase  C120 | (R)-3-Hydroxydodecanoyl-CoA + H2O → 3 Hydroxydodecanoic acid + CoA + H+ | cytosol | - | k141_24_71 | -
R 3 Hydroxyacid Acyl CoA Synthetase  C120 | 3 Hydroxydodecanoic acid + ATP + CoA → (R)-3-Hydroxydodecanoyl-CoA + AMP + Diphosphate | cytosol | - | - | -
R  Hydroxyacyl CoANADP oxidoreductase | 3 oxo 5Z dodedecenyl CoA + H+ + NADPH ⇌ (R)-Hydroxydodecanoyl-5-en-CoA + NADP+ | cytosol | - | k141_20_317 | -
3 hydroxyacyl Coa dehydratase   3R  3 hydroxy  5Z  dodedecenyl CoA | (R)-Hydroxydodecanoyl-5-en-CoA ⇌ Trans cis dodedeca 2 5 dienoyl CoA + H2O | cytosol | - | - | -
R hydroxy acyl CoA thioesterase  C121 | (R)-Hydroxydodecanoyl-5-en-CoA + H2O → 3 Hydroxydodecanoic 5 en acid + CoA + H+ | cytosol | - | k141_24_71 | -
R 3 Hydroxyacid Acyl CoA Synthetase  C121 | 3 Hydroxydodecanoic 5 en acid + ATP + CoA → (R)-Hydroxydodecanoyl-5-en-CoA + AMP + Diphosphate | cytosol | - | - | -
R  Hydroxyacyl CoANADP oxidoreductase | 3 oxo 6Z dodedecenyl CoA + H+ + NADPH ⇌ 3 hydroxy 6Z dodedecenyl CoA + NADP+ | cytosol | - | k141_20_317 | -
3 hydroxyacyl Coa dehydratase   R  3 hydroxy  6Z  dodedecenyl CoA | 3 hydroxy 6Z dodedecenyl CoA ⇌ Trans cis dodedec 2 6 dienoyl CoA + H2O | cytosol | - | - | -
R hydroxy acyl CoA thioesterase  C121d6 | 3 hydroxy 6Z dodedecenyl CoA + H2O → 3 Hydroxydodecanoic 6 en acid + CoA + H+ | cytosol | - | k141_24_71 | -
R 3 Hydroxyacid Acyl CoA Synthetase  C121d6 | 3 Hydroxydodecanoic 6 en acid + ATP + CoA → 3 hydroxy 6Z dodedecenyl CoA + AMP + Diphosphate | cytosol | - | - | -
3R  3 Hydroxyacyl CoANADP oxidoreductase | 3-Oxotetradecanoyl-CoA + H+ + NADPH ⇌ (R)-3-hydroxytetradecanoyl-coa + NADP+ | cytosol | 1.1.1.36 | k141_20_317 | -
R hydroxy acyl CoA thioesterase  C140 | (R)-3-hydroxytetradecanoyl-coa + H2O → 3 Hydroxytetradecanoic acid + CoA + H+ | cytosol | - | k141_24_71 | -
R  Hydroxyacyl CoANADP oxidoreductase | 3 oxo 5Z tetradecenyl CoA + H+ + NADPH ⇌ 3 hydroxy 5Z tetradecenyl CoA + NADP+ | cytosol | - | k141_20_317 | -
3 hydroxyacyl Coa dehydratase   3R  3 hydroxy  5Z  tetradecenyl CoA | 3 hydroxy 5Z tetradecenyl CoA ⇌ H2O + Trans cis tetradeca 2 5 dienoyl CoA | cytosol | - | - | -
R hydroxy acyl CoA thioesterase  C141 | 3 hydroxy 5Z tetradecenyl CoA + H2O → 3 hydroxy 5Z tetradecenic acid + CoA + H+ | cytosol | - | k141_24_71 | -
R 3 Hydroxyacid Acyl CoA Synthetase  C141 | 3 hydroxy 5Z tetradecenic acid + ATP + CoA → 3 hydroxy 5Z tetradecenyl CoA + AMP + Diphosphate | cytosol | - | - | -
R  Hydroxyacyl CoANADP oxidoreductase | 3 oxo 7Z tetradecenyl CoA + H+ + NADPH ⇌ (R)-3-hydroxy-cis-myristol-7-eoyl-CoA + NADP+ | cytosol | - | k141_20_317 | -
3 hydroxyacyl Coa dehydratase   3R  3 hydroxy  7Z  tetradecenyl CoA | (R)-3-hydroxy-cis-myristol-7-eoyl-CoA ⇌ H2O + Trans cis tetradeca 2 7 dienoyl CoA | cytosol | - | - | -
R hydroxy acyl CoA thioesterase  C141 | (R)-3-hydroxy-cis-myristol-7-eoyl-CoA + H2O → 3 hydroxy cis myristol 7 en + CoA + H+ | cytosol | - | k141_24_71 | -
R 3 Hydroxyacid Acyl CoA Synthetase  C141 | 3 hydroxy cis myristol 7 en + ATP + CoA → (R)-3-hydroxy-cis-myristol-7-eoyl-CoA + AMP + Diphosphate | cytosol | - | - | -
R  Hydroxyacyl CoANADP oxidoreductase | 3 oxo 5Z 8Z tetradec dienyl CoA + H+ + NADPH ⇌ 3 hydroxy 5Z 8Z tetradecedienyl CoA + NADP+ | cytosol | - | k141_20_317 | -
3 hydroxyacyl Coa dehydratase   3R  3 hydroxy 5Z 8Z  tetradecedienyl CoA | 3 hydroxy 5Z 8Z tetradecedienyl CoA ⇌ H2O + Trans cis cis tetradec 2 5 8 trienoyl CoA | cytosol | - | - | -
R hydroxy acyl CoA thioesterase  C142 | 3 hydroxy 5Z 8Z tetradecedienyl CoA + H2O → 3 hydroxy 5Z 8Z tetradecedienic acid + CoA + H+ | cytosol | - | k141_24_71 | -
R 3 Hydroxyacid Acyl CoA Synthetase  C142 | 3 hydroxy 5Z 8Z tetradecedienic acid + ATP + CoA → 3 hydroxy 5Z 8Z tetradecedienyl CoA + AMP + Diphosphate | cytosol | - | - | -
3R  3 Hydroxyacyl CoANADP oxidoreductase | 3-Oxohexanoyl-CoA + H+ + NADPH ⇌ (R)-Hydroxyhexanoyl-CoA + NADP+ | cytosol | 1.1.1.36 | k141_20_317 | -
R hydroxy acyl CoA thioesterase  C60 | (R)-Hydroxyhexanoyl-CoA + H2O → 3 hydroxyhexanoic acid + CoA + H+ | cytosol | - | k141_24_71 | -
R 3 Hydroxyacid Acyl CoA Synthetase  C60 | 3 hydroxyhexanoic acid + ATP + CoA → (R)-Hydroxyhexanoyl-CoA + AMP + Diphosphate | cytosol | - | - | -
3R  3 Hydroxyacyl CoANADP oxidoreductase | 3 oxoheptanoyl CoA + H+ + NADPH ⇌ 3 Hydroxyheptanoyl CoA + NADP+ | cytosol | - | k141_20_317 | -
3 hydroxyacyl Coa dehydratase   3R  3 hydroxyheptanoyl CoA | 3 Hydroxyheptanoyl CoA ⇌ H2O + Hep 2 enoyl CoA | cytosol | - | - | -
R hydroxy acyl CoA thioesterase  C70 | 3 Hydroxyheptanoyl CoA + H2O → 3 hydroxyheptanoic acid + CoA + H+ | cytosol | - | k141_24_71 | -
R 3 Hydroxyacid Acyl CoA Synthetase  C70 | 3 hydroxyheptanoic acid + ATP + CoA → 3 Hydroxyheptanoyl CoA + AMP + Diphosphate | cytosol | - | - | -
3R  3 Hydroxyacyl CoANADP oxidoreductase | 3-Oxooctanoyl-CoA + H+ + NADPH ⇌ (R)-Hydroxyoctanoyl-CoA + NADP+ | cytosol | 1.1.1.36 | k141_20_317 | -
R hydroxy acyl CoA thioesterase  C80 | (R)-Hydroxyoctanoyl-CoA + H2O → 3 hydroxyoctanoic acid + CoA + H+ | cytosol | - | k141_24_71 | -
3R  3 Hydroxyacyl CoANADP oxidoreductase | 3 Oxononanoyl CoA + H+ + NADPH ⇌ 3 Hydroxynonanoyl CoA + NADP+ | cytosol | - | k141_20_317 | -
3 hydroxyacyl Coa dehydratase   3R  3 hydroxynonanoyl CoA | 3 Hydroxynonanoyl CoA ⇌ H2O + Nona 2 enoyl CoA | cytosol | - | - | -
R hydroxy acyl CoA thioesterase  C90 | 3 Hydroxynonanoyl CoA + H2O → 3 hydroxynonanoic acid + CoA + H+ | cytosol | - | k141_24_71 | -
R 3 Hydroxyacid Acyl CoA Synthetase  C90 | 3 hydroxynonanoic acid + ATP + CoA → 3 Hydroxynonanoyl CoA + AMP + Diphosphate | cytosol | - | - | -
R  Hydroxyacyl CoANADP oxidoreductase | 3 Oxophenyldecanoyl CoA + H+ + NADPH ⇌ 3 Hydroxyphenyldecanoyl CoA + NADP+ | cytosol | - | k141_20_317 | -
3 hydroxyacyl Coa dehydratase   3R  3 hydroxyphenyldecanoyl CoA | 3 Hydroxyphenyldecanoyl CoA ⇌ H2O + Phenyl deca 2 enoyl CoA | cytosol | - | - | -
R hydroxy phenyl acyl CoA thioesterase  Phenyl C100 | 3 Hydroxyphenyldecanoyl CoA + H2O → 3 Hydroxy 10 phenyldecanoic acid + CoA + H+ | cytosol | - | k141_24_71 | -
R 3 Hydroxyacid Acyl CoA Synthetase  Phenyl C100 | 3 Hydroxy 10 phenyldecanoic acid + ATP + CoA → 3 Hydroxyphenyldecanoyl CoA + AMP + Diphosphate | cytosol | - | - | -
R  Hydroxyacyl CoANADP oxidoreductase | 3 Oxophenylbutanoyl CoA + H+ + NADPH ⇌ 3 Hydroxyphenylbutanoyl CoA + NADP+ | cytosol | - | k141_20_317 | -
3 hydroxyacyl Coa dehydratase   3R  3 hydroxyphenylbutanoyl CoA | 3 Hydroxyphenylbutanoyl CoA ⇌ H2O + 4 Phenyl but 2 enoyl CoA | cytosol | - | - | -
R hydroxy phenyl acyl CoA thioesterase  Phenyl C40 | 3 Hydroxyphenylbutanoyl CoA + H2O → 3 Hydroxyphenylbutanoic acid + CoA + H+ | cytosol | - | k141_24_71 | -
R 3 Hydroxyacid Acyl CoA Synthetase  Phenyl C40 | 3 Hydroxyphenylbutanoic acid + ATP + CoA → 3 Hydroxyphenylbutanoyl CoA + AMP + Diphosphate | cytosol | - | - | -
R  Hydroxyacyl CoANADP oxidoreductase | 3 Oxophenylpentanoyl CoA + H+ + NADPH ⇌ 3 Hydroxyphenylpentanoyl CoA + NADP+ | cytosol | - | k141_20_317 | -
3 hydroxyacyl Coa dehydratase   3R  3 hydroxyphenylpentanoyl CoA | 3 Hydroxyphenylpentanoyl CoA ⇌ H2O + Phenyl pent 2 enoyl CoA | cytosol | - | - | -
R hydroxy phenyl acyl CoA thioesterase  Phenyl C50 | 3 Hydroxyphenylpentanoyl CoA + H2O → 3 Hydroxy 5 phenylpentanoic acic + CoA + H+ | cytosol | - | k141_24_71 | -
R 3 Hydroxyacid Acyl CoA Synthetase  Phenyl C50 | 3 Hydroxy 5 phenylpentanoic acic + ATP + CoA → 3 Hydroxyphenylpentanoyl CoA + AMP + Diphosphate | cytosol | - | - | -
R  Hydroxyacyl CoANADP oxidoreductase | 3 Oxophenylhexanoyl CoA + H+ + NADPH ⇌ 3 Hydroxyphenylhexanoyl CoA + NADP+ | cytosol | - | k141_20_317 | -
3 hydroxyacyl Coa dehydratase   3R  3 hydroxyphenylhexanoyl CoA | 3 Hydroxyphenylhexanoyl CoA ⇌ H2O + Phenyl hexa 2 enoyl CoA | cytosol | - | - | -
R hydroxy phenyl acyl CoA thioesterase  Phenyl C60 | 3 Hydroxyphenylhexanoyl CoA + H2O → 3 Hydroxy 6 phenylhexanoic acid + CoA + H+ | cytosol | - | k141_24_71 | -
R 3 Hydroxyacid Acyl CoA Synthetase  Phenyl C60 | 3 Hydroxy 6 phenylhexanoic acid + ATP + CoA → 3 Hydroxyphenylhexanoyl CoA + AMP + Diphosphate | cytosol | - | - | -
R  Hydroxyacyl CoANADP oxidoreductase | 3 Oxophenylheptanoyl CoA + H+ + NADPH ⇌ 3 Hydroxyphenylheptanoyl CoA + NADP+ | cytosol | - | k141_20_317 | -
3 hydroxyacyl Coa dehydratase   3R  3 hydroxyphenylheptanoyl CoA | 3 Hydroxyphenylheptanoyl CoA ⇌ H2O + Phenyl hepta 2 enoyl CoA | cytosol | - | - | -
R hydroxy phenyl acyl CoA thioesterase  Phenyl C70 | 3 Hydroxyphenylheptanoyl CoA + H2O → 3 Hydroxy 7 phenylheptanoic acid + CoA + H+ | cytosol | - | k141_24_71 | -
R 3 Hydroxyacid Acyl CoA Synthetase  Phenyl C70 | 3 Hydroxy 7 phenylheptanoic acid + ATP + CoA → 3 Hydroxyphenylheptanoyl CoA + AMP + Diphosphate | cytosol | - | - | -
R  Hydroxyacyl CoANADP oxidoreductase | 3 Oxophenyloctanoyl CoA + H+ + NADPH ⇌ 3 Hydroxyphenyloctanoyl CoA + NADP+ | cytosol | - | k141_20_317 | -
3 hydroxyacyl Coa dehydratase   3R  3 hydroxyphenyloctanoyl CoA | 3 Hydroxyphenyloctanoyl CoA ⇌ H2O + Phenyl octa 2 enoyl CoA | cytosol | - | - | -
R hydroxy phenyl acyl CoA thioesterase  Phenyl C80 | 3 Hydroxyphenyloctanoyl CoA + H2O → 3 Hydroxy 8 phenyloctanoic acid + CoA + H+ | cytosol | - | k141_24_71 | -
R 3 Hydroxyacid Acyl CoA Synthetase  Phenyl C80 | 3 Hydroxy 8 phenyloctanoic acid + ATP + CoA → 3 Hydroxyphenyloctanoyl CoA + AMP + Diphosphate | cytosol | - | - | -
R  Hydroxyacyl CoANADP oxidoreductase | 3 Oxophenylnonanoyl CoA + H+ + NADPH ⇌ 3 Hydroxyphenylnonanoyl CoA + NADP+ | cytosol | - | k141_20_317 | -
3 hydroxyacyl Coa dehydratase   3R  3 hydroxyphenylnonanoyl CoA | 3 Hydroxyphenylnonanoyl CoA ⇌ H2O + Phenyl nona 2 enoyl CoA | cytosol | - | - | -
R hydroxy phenyl acyl CoA thioesterase  Phenyl C90 | 3 Hydroxyphenylnonanoyl CoA + H2O → 3 Hydroxy 9 phenylnonanoic acid + CoA + H+ | cytosol | - | k141_24_71 | -
R 3 Hydroxyacid Acyl CoA Synthetase  Phenyl C90 | 3 Hydroxy 9 phenylnonanoic acid + ATP + CoA → 3 Hydroxyphenylnonanoyl CoA + AMP + Diphosphate | cytosol | - | - | -
R  Hydroxyacyl CoANADP oxidoreductase | 3 Oxo 6 acetylthiohexanoyl CoA + H+ + NADPH ⇌ 3 Hydroxy 6 acetylthiohexanoyl CoA + NADP+ | cytosol | - | k141_20_317 | -
3 hydroxyacyl Coa dehydratase   3R  3 hydroxy 6 acetylthiohexanoyl CoA | 3 Hydroxy 6 acetylthiohexanoyl CoA ⇌ 6 acetylthiohex 2 enoyl CoA + H2O | cytosol | - | - | -
R hydroxy acetylthio acyl CoA thioesterase  Acetylthio C60 | 3 Hydroxy 6 acetylthiohexanoyl CoA + H2O → 3 Hydroxy 6acetylthiohexanoic acid + CoA + H+ | cytosol | - | k141_24_71 | -
R 3 Hydroxyacid Acyl CoA Synthetase  Acetylthio C60 | 3 Hydroxy 6acetylthiohexanoic acid + ATP + CoA → 3 Hydroxy 6 acetylthiohexanoyl CoA + AMP + Diphosphate | cytosol | - | - | -
R 3 Hydroxyacid Acyl CoA Synthetase  C160 | 3 Hydroxyhexadecanoic acid + ATP + CoA → 3 Hydroxyhexadecanoyl CoA + AMP + Diphosphate | cytosol | - | - | -
R hydroxy acyl CoA thioesterase  C160 | 3 Hydroxyhexadecanoyl CoA + H2O → 3 Hydroxyhexadecanoic acid + CoA + H+ | cytosol | - | k141_24_71 | -
R 3 Hydroxyacid Acyl CoA Synthetase  C50 | 3 Hydroxypentanoic acid + ATP + CoA → 3 Hydroxpypentoyl CoA + AMP + Diphosphate | cytosol | - | - | -
R hydroxy acyl CoA thioesterase  C50 | 3 Hydroxpypentoyl CoA + H2O → 3 Hydroxypentanoic acid + CoA + H+ | cytosol | - | k141_24_71 | -
R 3 Hydroxyacid Acyl CoA Synthetase  Acetylthio C40 | 3 Hydroxy 4 acetylthiobutanoic acid + ATP + CoA → 3 Hydroxy 4 acetylthiobutanyl CoA + AMP + Diphosphate | cytosol | - | - | -
R hydroxy acetylthio acyl CoA thioesterase  Acetylthio C40 | 3 Hydroxy 4 acetylthiobutanyl CoA + H2O → 3 Hydroxy 4 acetylthiobutanoic acid + CoA + H+ | cytosol | - | k141_24_71 | -

Genes: k141_24_71, k141_20_317